One subsystem of 1196171.3 (emmamglass/PATHGENN), a genome-scale metabolic model of Listeria monocytogenes serotype 4b str. 02-1103: 6 reactions and 15 genes.
The model file names no subsystems; reactions are grouped by the subsystem or pathway that their identifiers have in BiGG, VMH, KEGG or MetaCyc, so a group may be only a fragment of its pathway.
Identifiers like cohn:KCTCHS21_10200 are KEGG genes, often of other species, which seem to stand in for this genome's matching genes.

reaction | equation | compartment | EC | gene rule | PMID
Hydroxypyruvate Aldose-Ketose-Isomerase | Hydroxypyruvate <=> Tartronate semialdehyde | cytosol | 5.3.1.22 | cohn:KCTCHS21_10200 | -
Phosphoglycolate Phosphatase, Glyoxysomal | 2-Phosphoglycolate + H2O => Glycolate + Phosphate | cytosol | 3.1.3.18 | lwi:UE46_00685 or lsi:HN6_01249 | -
Glycolate dehydrogenase (NAD) | NAD + Glycolate <=> Glyoxalate + NADH + H+ | cytosol | 1.1.1.26, 1.1.1.29, 1.1.99.14 | kge:TQ33_0084 or lmf:LMOf2365_0095 | -
Aminomethyltransferase | NAD + Glycine + Tetrahydrofolate <=> NADH + CO2 + NH3 + 5-10-Methylenetetrahydrofolate | cytosol | 1.4.4.2, 1.8.1.4, 2.1.2.10 | lmf:LMOf2365_2396 or lmf:LMOf2365_1366 or lmog:BN389_13740 or lmf:LMOf2365_1388 or lmoe:BN418_1273 or lmf:LMOf2365_1365 | -
CAT | 2 H2O2 => 2 H2O + O2 | cytosol | 1.11.1.21, 1.11.1.6 | rsa:RSal33209_0845 or lmc:Lm4b_02761 | -
Nad+ Oxidoreductase | NAD + Formate => NADH + CO2 | cytosol | 1.17.1.9, 1.2.1.2 | mff:MFFC18_30690 or lmf:LMOf2365_2558 | -

Genes: cohn:KCTCHS21_10200, lwi:UE46_00685, lsi:HN6_01249, kge:TQ33_0084, lmf:LMOf2365_0095, lmf:LMOf2365_2396, lmf:LMOf2365_1366, lmog:BN389_13740, lmf:LMOf2365_1388, lmoe:BN418_1273, lmf:LMOf2365_1365, rsa:RSal33209_0845, lmc:Lm4b_02761, mff:MFFC18_30690, lmf:LMOf2365_2558

Subsystem: Glyoxylate and dicarboxylate metabolism